De Novo Triacylglycerol Biosynthesis TG(22:1(13Z)/24:0/22:2(13Z,16Z)) (SMP0023488, PW024363)

Organism: Homo sapiens
Category: Metabolic

Reactions and transport
1. NADH + Dihydroxyacetone phosphate + Hydrogen Ion => NAD + Glycerol 3-phosphate; enzyme: Glycerol-3-phosphate dehydrogenase [NAD(+)], cytoplasmic (GPD1)
2. Glycerol 3-phosphate + Erucoyl-CoA => Coenzyme A + LPA(22:1(13Z)/0:0); enzyme: Glycerol-3-phosphate acyltransferase 1, mitochondrial (GPAM)
3. LPA(22:1(13Z)/0:0) + Tetracosanoyl-CoA => Coenzyme A + PA(22:1(13Z)/24:0); enzyme: 1-acyl-sn-glycerol-3-phosphate acyltransferase alpha (AGPAT1)
4. Water + PA(22:1(13Z)/24:0) => DG(22:1(13Z)/24:0/0:0) + Phosphate; enzyme: Phosphatidate phosphatase LPIN1 (LPIN1)
5. DG(22:1(13Z)/24:0/0:0) + Docosadienoyl-CoA => Coenzyme A + TG(22:1(13Z)/24:0/22:2(13Z,16Z)); enzyme: Diacylglycerol O-acyltransferase 1 (DGAT1)

Linked pathways
Glycolysis via Dihydroxyacetone phosphate

Proteins
Glycerol-3-phosphate acyltransferase 1, mitochondrial (GPAM, Q9HCL2); Glycerol-3-phosphate dehydrogenase [NAD(+)], cytoplasmic (GPD1, P21695); 1-acyl-sn-glycerol-3-phosphate acyltransferase alpha (AGPAT1, Q99943); Diacylglycerol O-acyltransferase 1 (DGAT1, O75907); Phosphatidate phosphatase LPIN1 (LPIN1, Q14693)

Metabolites
Coenzyme A; DG(22:1(13Z)/24:0/0:0); Dihydroxyacetone phosphate; Docosadienoyl-CoA; Erucoyl-CoA; Glycerol 3-phosphate; Hydrogen Ion; LPA(22:1(13Z)/0:0); NAD; NADH; PA(22:1(13Z)/24:0); Phosphate; TG(22:1(13Z)/24:0/22:2(13Z,16Z)); Tetracosanoyl-CoA; Water

Description
A triglyceride (TG, triacylglycerol, TAG, or triacylglyceride) is an ester derived from glycerol and three fatty acids. Triglycerides are the main constituents of body fat in humans and other animals, as well as vegetable fat. They are also present in the blood to enable the bidirectional transference of adipose fat and blood glucose from the liver, and are a major component of human skin oils. (Wikipedia) De novo biosynthesis of triglycerides is also known as the phosphatidic acid pathway, and it is mainly associated with the liver and adipose tissue. All membrane-localized enzymes are coloured dark green in the image. First, dihydroxyacetone phosphate (or glycerone phosphate) from glycolysis is used by the cytosolic enzyme glycerol-3-phosphate dehydrogenase [NAD(+)] to synthesize sn-glycerol 3-phosphate. Second, the mitochondrial outer membrane enzyme glycerol-3-phosphate acyltransferase esterifies an acyl-group to the sn-1 position of sn-glycerol 3-phosphate to form 1-acyl-sn-glycerol 3-phosphate (lysophosphatidic acid or LPA). The next three steps are localized to the endoplasmic reticulum membrane. The enzyme 1-acyl-sn-glycerol-3-phosphate acyltransferase converts LPA into phosphatidic acid (1,2-diacyl-sn-glycerol 3-phosphate) by esterifying an acyl-group to the sn-2 position of the glycerol backbone. Next, magnesium-dependent phosphatidate phosphatase catalyzes the conversion of phosphatidic acid into diacylglycerol. Last, the enzyme diacylglycerol O-acyltransferase synthesizes triacylglycerol from diacylglycerol and a fatty acyl-CoA.

References
PMID 18238778, PMID 21873652, PMID 16214399, PMID 8944226, PMID 24549054, PMID 7772607, PMID 14702039, PMID 17974005